One subsystem of SRR9220797.asm1 (Gibbons-Lab/2021_microbiome_course_data), a genome-scale metabolic model of an organism or community that the file does not name: 3 reactions and 5 genes.
The model file names no subsystems; reactions are grouped by the subsystem or pathway that their identifiers have in BiGG, VMH, KEGG or MetaCyc, so a group may be only a fragment of its pathway.

reaction | equation | compartment | EC | gene rule | PMID
GABA transport via ABC system  periplasm | 4-Aminobutanoate [periplasm] + ATP [cytosol] + H2O [cytosol] -> 4-Aminobutanoate [cytosol] + ADP [cytosol] + H+ [cytosol] + Phosphate [cytosol] | several | - | k141_25_75 | -
Phenylacetaldehyde transport via ABC system  periplasm | ATP [cytosol] + H2O [cytosol] + Phenylacetaldehyde [periplasm] -> ADP [cytosol] + H+ [cytosol] + Phenylacetaldehyde [cytosol] + Phosphate [cytosol] | several | - | k141_0_51 | -
Urea transport via ABC system (periplasm) | ATP [cytosol] + H2O [cytosol] + Urea [periplasm] -> ADP [cytosol] + H+ [cytosol] + Phosphate [cytosol] + Urea [cytosol] | several | - | k141_28_286 and k141_28_288 and k141_28_289 | -

Subsystem: Transport, ABC system